A KEGG organism pathway
Organism: Aurantiacibacter gangjinensis (Prokaryotes > Bacteria > Alphaproteobacteria > Aurantiacibacter)
The steps and any description are KEGG's general ones. This genome's genes are matched to them by orthology.

Reaction sequence 1
Step 1: UMP <=> UDP. ATP + UMP <=> ADP + UDP (R00158, EC 2.7.4.22). Catalysed by uridylate kinase: BMF35_a2188.
Step 2: UDP <=> UTP. ATP + UDP <=> ADP + UTP (R00156, EC 2.7.4.6). Catalysed by nucleoside-diphosphate kinase: BMF35_a0007.
Step 3: UTP => CTP. ATP + UTP + Ammonia <=> ADP + Orthophosphate + CTP (R00571, EC 6.3.4.2). Catalysed by CTP synthase: BMF35_a1970. Alternatively: ATP + UTP + L-Glutamine + H2O <=> ADP + Orthophosphate + CTP + L-Glutamate (R00573, EC 6.3.4.2). Catalysed by CTP synthase: BMF35_a1970.
Step 4: CTP <=> CDP. ATP + CDP <=> ADP + CTP (R00570, EC 2.7.4.6). Catalysed by nucleoside-diphosphate kinase: BMF35_a0007.

Reaction sequence 2
Step 1: L-Aspartate => Iminoaspartate. L-Aspartate + Oxygen <=> Iminoaspartate + Hydrogen peroxide (R00481, EC 1.4.3.16). Catalysed by L-aspartate oxidase: BMF35_a0402.
Step 2: Iminoaspartate => Quinolinate. Quinolinate + 2 H2O + Orthophosphate <=> Iminoaspartate + Glycerone phosphate (R04292, EC 2.5.1.72). Catalysed by quinolinate synthase: BMF35_b0121.
Step 3: Quinolinate => Nicotinate D-ribonucleotide. Nicotinate D-ribonucleotide + Diphosphate + CO2 <=> Quinolinate + 5-Phospho-alpha-D-ribose 1-diphosphate (R03348, EC 2.4.2.19). Catalysed by nicotinate-nucleotide pyrophosphorylase (carboxylating): BMF35_a0616.
Step 4: Nicotinate D-ribonucleotide => Deamino-NAD+. ATP + Nicotinate D-ribonucleotide <=> Diphosphate + Deamino-NAD+ (R03005, EC 2.7.7.18). Catalysed by nicotinate-nucleotide adenylyltransferase: BMF35_a0725.
Step 5: Deamino-NAD+ => NAD+. ATP + Deamino-NAD+ + L-Glutamine + H2O <=> AMP + Diphosphate + NAD+ + L-Glutamate (R00257, EC 6.3.5.1). Catalysed by NAD+ synthase (glutamine-hydrolysing): BMF35_a1558.

Reaction sequence 3
Step 1: Pantothenate => D-4'-Phosphopantothenate. ATP + Pantothenate <=> ADP + D-4'-Phosphopantothenate (R03018, EC 2.7.1.33). Catalysed by type III pantothenate kinase: BMF35_a1993.
Step 2: D-4'-Phosphopantothenate => (R)-4'-Phosphopantothenoyl-L-cysteine. CTP + D-4'-Phosphopantothenate + L-Cysteine <=> CMP + Diphosphate + (R)-4'-Phosphopantothenoyl-L-cysteine (R04231, EC 6.3.2.5). Catalysed by phosphopantothenoylcysteine decarboxylase / phosphopantothenate---cysteine ligase: BMF35_b0007.
Step 3: (R)-4'-Phosphopantothenoyl-L-cysteine => Pantetheine 4'-phosphate. (R)-4'-Phosphopantothenoyl-L-cysteine <=> Pantetheine 4'-phosphate + CO2 (R03269, EC 4.1.1.36). Catalysed by phosphopantothenoylcysteine decarboxylase / phosphopantothenate---cysteine ligase: BMF35_b0007.
Step 4: Pantetheine 4'-phosphate => Dephospho-CoA. ATP + Pantetheine 4'-phosphate <=> Diphosphate + Dephospho-CoA (R03035, EC 2.7.7.3). Catalysed by pantetheine-phosphate adenylyltransferase: BMF35_a1811.
Step 5: Dephospho-CoA => CoA. ATP + Dephospho-CoA <=> ADP + CoA (R00130, EC 2.7.1.24). Catalysed by dephospho-CoA kinase: BMF35_a0680.

Reaction sequence 4
Step 1: Pimeloyl-[acyl-carrier protein] => 8-Amino-7-oxononanoate. Pimeloyl-[acyl-carrier protein] + L-Alanine <=> 8-Amino-7-oxononanoate + Acyl-carrier protein + CO2 (R10124, EC 2.3.1.47). Catalysed by 8-amino-7-oxononanoate synthase: BMF35_b0077.
Step 2: New starting compound: Pimeloyl-CoA => 8-Amino-7-oxononanoate. Pimeloyl-CoA + L-Alanine <=> 8-Amino-7-oxononanoate + CoA + CO2 (R03210, EC 2.3.1.47). Catalysed by 8-amino-7-oxononanoate synthase: BMF35_b0077.
Step 3: 8-Amino-7-oxononanoate => 7,8-Diaminononanoate. S-Adenosyl-L-methionine + 8-Amino-7-oxononanoate <=> S-Adenosyl-4-methylthio-2-oxobutanoate + 7,8-Diaminononanoate (R03231, EC 2.6.1.62). Catalysed by adenosylmethionine---8-amino-7-oxononanoate aminotransferase: BMF35_b0075.
Step 4: 7,8-Diaminononanoate => Dethiobiotin. ATP + 7,8-Diaminononanoate + CO2 <=> ADP + Orthophosphate + Dethiobiotin (R03182, EC 6.3.3.3). Catalysed by dethiobiotin synthetase: BMF35_b0076.
Step 5: Dethiobiotin => Biotin. Dethiobiotin + Sulfur donor + 2 S-Adenosyl-L-methionine + 2 e- + 2 H+ <=> Biotin + 2 L-Methionine + 2 5'-Deoxyadenosine (R01078, EC 2.8.1.6). Catalysed by biotin synthase: BMF35_b0078.

Reaction sequence 5
Step 1: GTP => (8S)-3',8-Cyclo-7,8-dihydroguanosine 5'-triphosphate. GTP + S-Adenosyl-L-methionine + Reduced acceptor <=> (8S)-3',8-Cyclo-7,8-dihydroguanosine 5'-triphosphate + 5'-Deoxyadenosine + L-Methionine + Acceptor (R09394, EC 4.1.99.22). Catalysed by GTP 3',8-cyclase: BMF35_a1381.
Step 2: (8S)-3',8-Cyclo-7,8-dihydroguanosine 5'-triphosphate => Precursor Z. (8S)-3',8-Cyclo-7,8-dihydroguanosine 5'-triphosphate + H2O <=> Precursor Z + Diphosphate (R11372, EC 4.6.1.17). Catalysed by cyclic pyranopterin monophosphate synthase: BMF35_a1981.
Step 3: Precursor Z => Molybdopterin. Precursor Z + 2 Thiocarboxy-[sulfur-carrier protein] <=> Molybdopterin + 2 Sulfur-carrier protein (R09395, EC 2.8.1.12). Catalysed by molybdopterin synthase catalytic subunit: BMF35_a1383.
Step 4: Molybdopterin => Adenylated molybdopterin. ATP + Molybdopterin <=> Diphosphate + Adenylated molybdopterin (R09726, EC 2.7.7.75). Catalysed by molybdopterin adenylyltransferase: BMF35_a2063.
Step 5: Adenylated molybdopterin => Molybdoenzyme molybdenum cofactor. Adenylated molybdopterin + Molybdate <=> Molybdoenzyme molybdenum cofactor + AMP + H2O (R09735, EC 2.10.1.1). Catalysed by molybdopterin molybdotransferase: BMF35_a1982.

Reaction sequence 6
Step 1: IMP => N6-(1,2-Dicarboxyethyl)-AMP. GTP + IMP + L-Aspartate <=> GDP + Orthophosphate + N6-(1,2-Dicarboxyethyl)-AMP (R01135, EC 6.3.4.4). Catalysed by adenylosuccinate synthase: BMF35_a1349.
Step 2: N6-(1,2-Dicarboxyethyl)-AMP => AMP. N6-(1,2-Dicarboxyethyl)-AMP <=> Fumarate + AMP (R01083, EC 4.3.2.2). Catalysed by adenylosuccinate lyase: BMF35_a1622.
Step 3: AMP => ADP. ATP + AMP <=> 2 ADP (R00127, EC 2.7.4.3). Catalysed by adenylate kinase: BMF35_a1510.
Step 4: ADP => ATP. ATP + NDP <=> ADP + Nucleoside triphosphate (R00331, EC 2.7.4.6). Catalysed by nucleoside-diphosphate kinase: BMF35_a0007.

Reaction sequence 7
Step 1: Octanoyl-[acp] => [Lipoyl-carrier protein E2]-N6-octanoyl-L-lysine. Octanoyl-[acp] + Lipoyl-carrier protein E2 <=> [Lipoyl-carrier protein E2]-N6-octanoyl-L-lysine + Acyl-carrier protein (R12427, EC 2.3.1.181). Catalysed by lipoyl(octanoyl) transferase: BMF35_b0113.
Step 2: [Lipoyl-carrier protein E2]-N6-octanoyl-L-lysine => Enzyme N6-(dihydrolipoyl)lysine. [Lipoyl-carrier protein E2]-N6-octanoyl-L-lysine + [Fe-S] cluster scaffold protein carrying a [4Fe-4S]2+ cluster + 2 S-Adenosyl-L-methionine + 2 Reduced [2Fe-2S] ferredoxin + 8 H+ <=> Enzyme N6-(dihydrolipoyl)lysine + [Fe-S] cluster scaffold protein + 2 Hydrogen sulfide + 4 Fe2+ + 2 L-Methionine + 2 5'-Deoxyadenosine + 2 Oxidized [2Fe-2S] ferredoxin (R12423, EC 2.8.1.8). Catalysed by lipoyl synthase: BMF35_a1864.
Step 3: From the substrate of step 1: Octanoyl-[acp] => [Glycine cleavage system H]-N6-octanoyl-L-lysine. Octanoyl-[acp] + Glycine cleavage system H <=> [Glycine cleavage system H]-N6-octanoyl-L-lysine + Acyl-carrier protein (R12428, EC 2.3.1.181). Catalysed by lipoyl(octanoyl) transferase: BMF35_b0113.
Step 4: [Glycine cleavage system H]-N6-octanoyl-L-lysine => Dihydrolipoylprotein. [Glycine cleavage system H]-N6-octanoyl-L-lysine + [Fe-S] cluster scaffold protein carrying a [4Fe-4S]2+ cluster + 2 S-Adenosyl-L-methionine + 2 Reduced [2Fe-2S] ferredoxin + 8 H+ <=> Dihydrolipoylprotein + [Fe-S] cluster scaffold protein + 2 Hydrogen sulfide + 4 Fe2+ + 2 L-Methionine + 2 5'-Deoxyadenosine + 2 Oxidized [2Fe-2S] ferredoxin (R12424, EC 2.8.1.8). Catalysed by lipoyl synthase: BMF35_a1864.

Reaction sequence 8
Step 1: L-Glutamate => gamma-L-Glutamyl-L-cysteine. ATP + L-Glutamate + L-Cysteine <=> ADP + Orthophosphate + gamma-L-Glutamyl-L-cysteine (R00894, EC 6.3.2.2). Catalysed by glutamate---cysteine ligase: BMF35_a1405.
Step 2: gamma-L-Glutamyl-L-cysteine => Glutathione. ATP + gamma-L-Glutamyl-L-cysteine + Glycine <=> ADP + Orthophosphate + Glutathione (R00497, EC 6.3.2.3). Catalysed by glutathione synthase: BMF35_a1912.

Reaction sequence 9 (genes listed for only part of it)
Step 1: GTP => 2,5-Diamino-6-(5-phospho-D-ribosylamino)pyrimidin-4(3H)-one. GTP + 4 H2O <=> Formate + 2,5-Diamino-6-(5-phospho-D-ribosylamino)pyrimidin-4(3H)-one + 2 Orthophosphate (R00425, EC 3.5.4.25). Catalysed by GTP cyclohydrolase II: BMF35_a0462; 3,4-dihydroxy 2-butanone 4-phosphate synthase / GTP cyclohydrolase II: BMF35_a1845.
Step 2: 2,5-Diamino-6-(5-phospho-D-ribosylamino)pyrimidin-4(3H)-one => 5-Amino-6-(5'-phosphoribosylamino)uracil. 2,5-Diamino-6-(5-phospho-D-ribosylamino)pyrimidin-4(3H)-one + H2O <=> 5-Amino-6-(5'-phosphoribosylamino)uracil + Ammonia (R03459, EC 3.5.4.26). Catalysed by diaminohydroxyphosphoribosylaminopyrimidine deaminase / 5-amino-6-(5-phosphoribosylamino)uracil reductase: BMF35_a1076.
Step 3: 5-Amino-6-(5'-phosphoribosylamino)uracil => 5-Amino-6-(5'-phospho-D-ribitylamino)uracil. 5-Amino-6-(5'-phospho-D-ribitylamino)uracil + NADP+ <=> 5-Amino-6-(5'-phosphoribosylamino)uracil + NADPH + H+ (R03458, EC 1.1.1.193). Catalysed by diaminohydroxyphosphoribosylaminopyrimidine deaminase / 5-amino-6-(5-phosphoribosylamino)uracil reductase: BMF35_a1076.
Step 4: 5-Amino-6-(5'-phospho-D-ribitylamino)uracil => 5-Amino-6-(1-D-ribitylamino)uracil. Reaction R07280. No gene is listed for this step.
Step 5: New starting compound: D-Ribulose 5-phosphate => L-3,4-Dihydroxybutan-2-one 4-phosphate. D-Ribulose 5-phosphate <=> L-3,4-Dihydroxybutan-2-one 4-phosphate + Formate (R07281, EC 4.1.99.12). Catalysed by 3,4-dihydroxy 2-butanone 4-phosphate synthase / GTP cyclohydrolase II: BMF35_a1845.
Step 6: 5-Amino-6-(1-D-ribitylamino)uracil + L-3,4-Dihydroxybutan-2-one 4-phosphate => 6,7-Dimethyl-8-(D-ribityl)lumazine. 5-Amino-6-(1-D-ribitylamino)uracil + L-3,4-Dihydroxybutan-2-one 4-phosphate <=> 6,7-Dimethyl-8-(D-ribityl)lumazine + 2 H2O + Orthophosphate (R04457, EC 2.5.1.78). Catalysed by 6,7-dimethyl-8-ribityllumazine synthase: BMF35_a1844.
Step 7: 6,7-Dimethyl-8-(D-ribityl)lumazine => Riboflavin. 2 6,7-Dimethyl-8-(D-ribityl)lumazine <=> Riboflavin + 5-Amino-6-(1-D-ribitylamino)uracil (R00066, EC 2.5.1.9). Catalysed by riboflavin synthase: BMF35_a1075.
Step 8: Riboflavin => FMN. ATP + Riboflavin <=> ADP + FMN (R00549, EC 2.7.1.26). Catalysed by riboflavin kinase / FMN adenylyltransferase: BMF35_a0761.
Step 9: FMN => FAD. ATP + FMN <=> Diphosphate + FAD (R00161, EC 2.7.7.2). Catalysed by riboflavin kinase / FMN adenylyltransferase: BMF35_a0761.

Reaction sequence 10 (genes listed for only part of it)
Step 1: L-Glutamate => L-Glutamyl-tRNA(Glu). tRNA(Glu) + L-Glutamate + ATP <=> L-Glutamyl-tRNA(Glu) + Diphosphate + AMP (R05578, EC 6.1.1.17). Catalysed by glutamyl-tRNA synthetase: BMF35_a0938, BMF35_a1985.
Step 2: L-Glutamyl-tRNA(Glu) => (S)-4-Amino-5-oxopentanoate. Reaction R04109. No gene is listed for this step.
Step 3: (S)-4-Amino-5-oxopentanoate => 5-Aminolevulinate. Reaction R02272. No gene is listed for this step.
Step 4: 5-Aminolevulinate => Porphobilinogen. 2 5-Aminolevulinate <=> Porphobilinogen + 2 H2O (R00036, EC 4.2.1.24). Catalysed by porphobilinogen synthase: BMF35_a0708.
Step 5: Porphobilinogen => Hydroxymethylbilane. 4 Porphobilinogen + H2O <=> Hydroxymethylbilane + 4 Ammonia (R00084, EC 2.5.1.61). Catalysed by hydroxymethylbilane synthase: BMF35_a1321.
Step 6: Hydroxymethylbilane => Uroporphyrinogen III. Hydroxymethylbilane <=> Uroporphyrinogen III + H2O (R03165, EC 4.2.1.75). Catalysed by uroporphyrinogen-III synthase: BMF35_a1322.
Step 7: Uroporphyrinogen III => Coproporphyrinogen III. Uroporphyrinogen III <=> Coproporphyrinogen III + 4 CO2 (R03197, EC 4.1.1.37). Catalysed by uroporphyrinogen decarboxylase: BMF35_a0685.
Step 8: Coproporphyrinogen III => Protoporphyrinogen IX. Coproporphyrinogen III + Oxygen <=> Protoporphyrinogen IX + 2 CO2 + 2 H2O (R03220, EC 1.3.3.3). Catalysed by coproporphyrinogen III oxidase: BMF35_a1207.
Step 9: Protoporphyrinogen IX => Protoporphyrin. Protoporphyrinogen IX + 3 Acceptor <=> Protoporphyrin + 3 Reduced acceptor (R12605, EC 1.3.99.-). Catalysed by protoporphyrinogen IX oxidase: BMF35_a0686.
Step 10: Protoporphyrin => Heme. Protoporphyrin + Fe2+ <=> Heme + 2 H+ (R00310, EC 4.98.1.1). Catalysed by protoporphyrin/coproporphyrin ferrochelatase: BMF35_a0971.

Reaction sequence 11 (genes listed for only part of it)
Step 1: Malonyl-[acyl-carrier protein] => Malonyl-[acp] methyl ester. Reaction R09543. No gene is listed for this step.
Step 2: Malonyl-[acp] methyl ester => 3-Ketoglutaryl-[acp] methyl ester. Malonyl-[acp] methyl ester + Malonyl-[acyl-carrier protein] <=> 3-Ketoglutaryl-[acp] methyl ester + CO2 + Acyl-carrier protein (R10115, EC 2.3.1.179). Catalysed by 3-oxoacyl-[acyl-carrier-protein] synthase II: BMF35_a2146.
Step 3: 3-Ketoglutaryl-[acp] methyl ester => 3-Hydroxyglutaryl-[acp] methyl ester. 3-Ketoglutaryl-[acp] methyl ester + NADPH + H+ <=> 3-Hydroxyglutaryl-[acp] methyl ester + NADP+ (R10116, EC 1.1.1.100). Catalysed by 3-oxoacyl-[acyl-carrier protein] reductase: BMF35_a1672, BMF35_a1700.
Step 4: 3-Hydroxyglutaryl-[acp] methyl ester => Enoylglutaryl-[acp] methyl ester. 3-Hydroxyglutaryl-[acp] methyl ester <=> Enoylglutaryl-[acp] methyl ester + H2O (R10117, EC 4.2.1.59). Catalysed by 3-hydroxyacyl-[acyl-carrier-protein] dehydratase: BMF35_a2180.
Step 5: Enoylglutaryl-[acp] methyl ester => Glutaryl-[acp] methyl ester. Enoylglutaryl-[acp] methyl ester + NADPH + H+ <=> Glutaryl-[acp] methyl ester + NADP+ (R10118, EC 1.3.1.10). Catalysed by enoyl-[acyl-carrier protein] reductase I: BMF35_a0733.
Step 6: Glutaryl-[acp] methyl ester => 3-Ketopimeloyl-[acp] methyl ester. Glutaryl-[acp] methyl ester + Malonyl-[acyl-carrier protein] <=> 3-Ketopimeloyl-[acp] methyl ester + CO2 + Acyl-carrier protein (R10119, EC 2.3.1.179). Catalysed by 3-oxoacyl-[acyl-carrier-protein] synthase II: BMF35_a2146.
Step 7: 3-Ketopimeloyl-[acp] methyl ester => 3-Hydroxypimeloyl-[acp] methyl ester. 3-Ketopimeloyl-[acp] methyl ester + NADPH + H+ <=> 3-Hydroxypimeloyl-[acp] methyl ester + NADP+ (R10120, EC 1.1.1.100). Catalysed by 3-oxoacyl-[acyl-carrier protein] reductase: BMF35_a1672, BMF35_a1700.
Step 8: 3-Hydroxypimeloyl-[acp] methyl ester => Enoylpimeloyl-[acp] methyl ester. 3-Hydroxypimeloyl-[acp] methyl ester <=> Enoylpimeloyl-[acp] methyl ester + H2O (R10121, EC 4.2.1.59). Catalysed by 3-hydroxyacyl-[acyl-carrier-protein] dehydratase: BMF35_a2180.
Step 9: Enoylpimeloyl-[acp] methyl ester => Pimeloyl-[acyl-carrier protein] methyl ester. Enoylpimeloyl-[acp] methyl ester + NADPH + H+ <=> Pimeloyl-[acyl-carrier protein] methyl ester + NADP+ (R10122, EC 1.3.1.10). Catalysed by enoyl-[acyl-carrier protein] reductase I: BMF35_a0733.
Step 10: Pimeloyl-[acyl-carrier protein] methyl ester => Pimeloyl-[acyl-carrier protein]. Reaction R09725. No gene is listed for this step.

Reaction sequence 12
Step 1: L-Glutamine => Carbamoyl phosphate. 2 ATP + L-Glutamine + HCO3- + H2O <=> 2 ADP + Orthophosphate + L-Glutamate + Carbamoyl phosphate (R00575, EC 6.3.5.5). Catalysed by carbamoyl-phosphate synthase large subunit: BMF35_a1836; carbamoyl-phosphate synthase small subunit: BMF35_a1835.
Step 2: Carbamoyl phosphate => N-Carbamoyl-L-aspartate. Carbamoyl phosphate + L-Aspartate <=> Orthophosphate + N-Carbamoyl-L-aspartate (R01397, EC 2.1.3.2). Catalysed by aspartate carbamoyltransferase catalytic subunit: BMF35_a0322.
Step 3: N-Carbamoyl-L-aspartate => (S)-Dihydroorotate. (S)-Dihydroorotate + H2O <=> N-Carbamoyl-L-aspartate (R01993, EC 3.5.2.3). Catalysed by dihydroorotase: BMF35_a0321, BMF35_a1394.
Step 4: (S)-Dihydroorotate => Orotate. (S)-Dihydroorotate + Quinone <=> Orotate + Hydroquinone (R01868, EC 1.3.5.2). Catalysed by dihydroorotate dehydrogenase: BMF35_a0645.
Step 5: Orotate + 5-Phospho-alpha-D-ribose 1-diphosphate => Orotidine 5'-phosphate. Orotidine 5'-phosphate + Diphosphate <=> Orotate + 5-Phospho-alpha-D-ribose 1-diphosphate (R01870, EC 2.4.2.10). Catalysed by orotate phosphoribosyltransferase: BMF35_a1367.
Step 6: Orotidine 5'-phosphate => UMP. Orotidine 5'-phosphate <=> UMP + CO2 (R00965, EC 4.1.1.23). Catalysed by orotidine-5'-phosphate decarboxylase: BMF35_a1620.

Reaction sequence 13 (genes listed for only part of it)
Step 1: Chorismate <=> 4-Hydroxybenzoate. Reaction R01302. No gene is listed for this step.
Step 2: 4-Hydroxybenzoate + all-trans-Polyprenyl diphosphate => 4-Hydroxy-3-polyprenylbenzoate. all-trans-Polyprenyl diphosphate + 4-Hydroxybenzoate <=> 4-Hydroxy-3-polyprenylbenzoate + Diphosphate (R05000, EC 2.5.1.39). Catalysed by 4-hydroxybenzoate polyprenyltransferase: BMF35_a1403.
Step 3: 4-Hydroxy-3-polyprenylbenzoate => 2-Polyprenylphenol. Reaction R04985. No gene is listed for this step.
Step 4: 2-Polyprenylphenol => 2-Polyprenyl-6-hydroxyphenol. Reaction R08768. No gene is listed for this step.
Step 5: 2-Polyprenyl-6-hydroxyphenol => 2-Polyprenyl-6-methoxyphenol. 2-Polyprenyl-6-hydroxyphenol + S-Adenosyl-L-methionine <=> 2-Polyprenyl-6-methoxyphenol + S-Adenosyl-L-homocysteine (R08769, EC 2.1.1.222). Catalysed by 2-polyprenyl-6-hydroxyphenyl methylase / 3-demethylubiquinone-9 3-methyltransferase: BMF35_a0354.
Step 6: 2-Polyprenyl-6-methoxyphenol => 2-Methoxy-6-all-trans-polyprenyl-1,4-benzoquinol. 2-Polyprenyl-6-methoxyphenol + Oxygen <=> 2-Methoxy-6-all-trans-polyprenyl-1,4-benzoquinol + H2O (R12658, EC 1.14.13.-). Catalysed by 2-octaprenyl-6-methoxyphenol hydroxylase: BMF35_a1324.
Step 7: 2-Methoxy-6-all-trans-polyprenyl-1,4-benzoquinol => 5-Methoxy-2-methyl-3-(all-trans-polyprenyl)benzene-1,4-diol. S-Adenosyl-L-methionine + 2-Methoxy-6-all-trans-polyprenyl-1,4-benzoquinol <=> S-Adenosyl-L-homocysteine + 5-Methoxy-2-methyl-3-(all-trans-polyprenyl)benzene-1,4-diol (R09737, EC 2.1.1.201). Catalysed by demethylmenaquinone methyltransferase / 2-methoxy-6-polyprenyl-1,4-benzoquinol methylase: BMF35_b0004.
Step 8: 5-Methoxy-2-methyl-3-(all-trans-polyprenyl)benzene-1,4-diol => 3-Demethylubiquinol. 5-Methoxy-2-methyl-3-(all-trans-polyprenyl)benzene-1,4-diol + Reduced acceptor + Oxygen <=> 3-Demethylubiquinol + Acceptor + H2O (R12067, EC 1.14.99.60). Catalysed by 3-demethoxyubiquinol 3-hydroxylase: BMF35_a0731.
Step 9: 3-Demethylubiquinol => Ubiquinol. S-Adenosyl-L-methionine + 3-Demethylubiquinol <=> S-Adenosyl-L-homocysteine + Ubiquinol (R12657, EC 2.1.1.64). Catalysed by 2-polyprenyl-6-hydroxyphenyl methylase / 3-demethylubiquinone-9 3-methyltransferase: BMF35_a0354.

Reaction sequence 14 (genes listed for only part of it)
Step 1: L-Glutamyl-tRNA(Glu) => (S)-4-Amino-5-oxopentanoate. Reaction R04109. No gene is listed for this step.
Step 2: (S)-4-Amino-5-oxopentanoate => 5-Aminolevulinate. Reaction R02272. No gene is listed for this step.
Step 3: 5-Aminolevulinate => Porphobilinogen. Reaction R00036 (BMF35_a0708), as in step 4 of reaction sequence 10.
Step 4: Porphobilinogen => Hydroxymethylbilane. Reaction R00084 (BMF35_a1321), as in step 5 of reaction sequence 10.
Step 5: Hydroxymethylbilane => Uroporphyrinogen III. Reaction R03165 (BMF35_a1322), as in step 6 of reaction sequence 10.
Step 6: Uroporphyrinogen III => Precorrin 2. 2 S-Adenosyl-L-methionine + Uroporphyrinogen III <=> 2 S-Adenosyl-L-homocysteine + Precorrin 2 (R03194, EC 2.1.1.107). Catalysed by uroporphyrin-III C-methyltransferase / precorrin-2 dehydrogenase / sirohydrochlorin ferrochelatase: BMF35_a1356; uroporphyrin-III C-methyltransferase: BMF35_a0155.
Step 7: Precorrin 2 => Sirohydrochlorin. Precorrin 2 + NAD+ <=> Sirohydrochlorin + NADH + H+ (R03947, EC 1.3.1.76). Catalysed by uroporphyrin-III C-methyltransferase / precorrin-2 dehydrogenase / sirohydrochlorin ferrochelatase: BMF35_a1356.
Step 8: Sirohydrochlorin => Siroheme. Siroheme + 2 H+ <=> Fe2+ + Sirohydrochlorin (R02864, EC 4.99.1.4). Catalysed by uroporphyrin-III C-methyltransferase / precorrin-2 dehydrogenase / sirohydrochlorin ferrochelatase: BMF35_a1356.

Reaction sequence 15 (genes listed for only part of it)
Step 1: L-Tryptophan => L-Formylkynurenine. L-Tryptophan + Oxygen <=> L-Formylkynurenine (R00678, EC 1.13.11.11). Catalysed by tryptophan 2,3-dioxygenase: BMF35_a0856.
Step 2: L-Formylkynurenine => L-Kynurenine. L-Formylkynurenine + H2O <=> Formate + L-Kynurenine (R01959, EC 3.5.1.9). Catalysed by arylformamidase: BMF35_a1347.
Step 3: L-Kynurenine => 3-Hydroxy-L-kynurenine. Reaction R01960. No gene is listed for this step.
Step 4: 3-Hydroxy-L-kynurenine => 3-Hydroxyanthranilate. 3-Hydroxy-L-kynurenine + H2O <=> 3-Hydroxyanthranilate + L-Alanine (R02668, EC 3.7.1.3). Catalysed by kynureninase: BMF35_a0857.
Step 5: 3-Hydroxyanthranilate => 2-Amino-3-carboxymuconate semialdehyde. Reaction R02665. No gene is listed for this step.
Step 6: 2-Amino-3-carboxymuconate semialdehyde => Quinolinate. Quinolinate + H2O <=> 2-Amino-3-carboxymuconate semialdehyde (R04293). Non-enzymatic.
Step 7: Quinolinate => Nicotinate D-ribonucleotide. Reaction R03348 (BMF35_a0616), as in step 3 of reaction sequence 2.
Step 8: Nicotinate D-ribonucleotide => Deamino-NAD+. Reaction R03005 (BMF35_a0725), as in step 4 of reaction sequence 2.
Step 9: Deamino-NAD+ => NAD+. Reaction R00257 (BMF35_a1558), as in step 5 of reaction sequence 2.

Reaction sequence 16 (genes listed for only part of it)
Step 1: Sulfur-carrier protein => Adenylyl-[sulfur-carrier protein]. Reaction R07459. No gene is listed for this step.
Step 2: Adenylyl-[sulfur-carrier protein] => Thiocarboxy-[sulfur-carrier protein]. Reaction R07461. No gene is listed for this step.
Step 3: New starting compound: L-Tyrosine => Iminoglycine. Reaction R10246. No gene is listed for this step.
Step 4: 1-Deoxy-D-xylulose 5-phosphate + Iminoglycine + Thiocarboxy-[sulfur-carrier protein] => 2-[(2R,5Z)-2-Carboxy-4-methylthiazol-5(2H)-ylidene]ethyl phosphate. 1-Deoxy-D-xylulose 5-phosphate + Iminoglycine + Thiocarboxy-[sulfur-carrier protein] <=> 2-[(2R,5Z)-2-Carboxy-4-methylthiazol-5(2H)-ylidene]ethyl phosphate + Sulfur-carrier protein + 2 H2O (R10247, EC 2.8.1.10). Catalysed by thiazole synthase: BMF35_a0650.
Step 5: 2-[(2R,5Z)-2-Carboxy-4-methylthiazol-5(2H)-ylidene]ethyl phosphate => 2-(2-Carboxy-4-methylthiazol-5-yl)ethyl phosphate. Reaction R09977. No gene is listed for this step.
Step 6: New starting compound: Aminoimidazole ribotide => 4-Amino-2-methyl-5-(phosphooxymethyl)pyrimidine. Aminoimidazole ribotide + S-Adenosyl-L-methionine <=> 4-Amino-2-methyl-5-(phosphooxymethyl)pyrimidine + 5'-Deoxyadenosine + L-Methionine + Formate + CO (R03472, EC 4.1.99.17). Catalysed by phosphomethylpyrimidine synthase: BMF35_a1151.
Step 7: 4-Amino-2-methyl-5-(phosphooxymethyl)pyrimidine => 4-Amino-5-hydroxymethyl-2-methylpyrimidine diphosphate. ATP + 4-Amino-2-methyl-5-(phosphooxymethyl)pyrimidine <=> ADP + 4-Amino-5-hydroxymethyl-2-methylpyrimidine diphosphate (R04509, EC 2.7.4.7). Catalysed by hydroxymethylpyrimidine/phosphomethylpyrimidine kinase: BMF35_b0083.
Step 8: 4-Amino-5-hydroxymethyl-2-methylpyrimidine diphosphate + 2-(2-Carboxy-4-methylthiazol-5-yl)ethyl phosphate => Thiamin monophosphate. 4-Amino-5-hydroxymethyl-2-methylpyrimidine diphosphate + 2-(2-Carboxy-4-methylthiazol-5-yl)ethyl phosphate <=> Thiamin monophosphate + Diphosphate + CO2 (R10712, EC 2.5.1.3). Catalysed by thiamine-phosphate pyrophosphorylase: BMF35_a0437, BMF35_a1759.
Step 9: Thiamin monophosphate => Thiamin diphosphate. ATP + Thiamin monophosphate <=> ADP + Thiamin diphosphate (R00617, EC 2.7.4.16). Catalysed by thiamine-monophosphate kinase: BMF35_a2398.

Reaction sequence 17 (genes listed for only part of it)
Step 1: D-Erythrose 4-phosphate <=> 4-Phospho-D-erythronate. Reaction R01825. No gene is listed for this step.
Step 2: 4-Phospho-D-erythronate <=> 2-Oxo-3-hydroxy-4-phosphobutanoate. Reaction R04210. No gene is listed for this step.
Step 3: 2-Oxo-3-hydroxy-4-phosphobutanoate <=> O-Phospho-4-hydroxy-L-threonine. O-Phospho-4-hydroxy-L-threonine + 2-Oxoglutarate <=> 2-Oxo-3-hydroxy-4-phosphobutanoate + L-Glutamate (R05085, EC 2.6.1.52). Catalysed by phosphoserine aminotransferase: BMF35_a1341.
Step 4: O-Phospho-4-hydroxy-L-threonine => 2-Amino-3-oxo-4-phosphonooxybutyrate. O-Phospho-4-hydroxy-L-threonine + NAD+ <=> 2-Amino-3-oxo-4-phosphonooxybutyrate + NADH + H+ (R05681, EC 1.1.1.262). Catalysed by 4-hydroxythreonine-4-phosphate dehydrogenase: BMF35_a0013.
Step 5: 2-Amino-3-oxo-4-phosphonooxybutyrate => 3-Amino-2-oxopropyl phosphate. 2-Amino-3-oxo-4-phosphonooxybutyrate <=> 3-Amino-2-oxopropyl phosphate + CO2 (R07406, EC 1.1.1.262). Catalysed by 4-hydroxythreonine-4-phosphate dehydrogenase: BMF35_a0013.
Step 6: 3-Amino-2-oxopropyl phosphate => Pyridoxine phosphate. 3-Amino-2-oxopropyl phosphate + 1-Deoxy-D-xylulose 5-phosphate <=> Pyridoxine phosphate + Orthophosphate + 2 H2O (R05838, EC 2.6.99.2). Catalysed by pyridoxine 5-phosphate synthase: BMF35_a1365.
Step 7: Pyridoxine phosphate => Pyridoxal phosphate. Pyridoxine phosphate + Oxygen <=> Hydrogen peroxide + Pyridoxal phosphate (R00278, EC 1.4.3.5). Catalysed by pyridoxamine 5'-phosphate oxidase: BMF35_a0737, BMF35_a2266.

Reaction sequence 18 (genes listed for only part of it)
Step 1: Tetrahydrofolate => 5,10-Methylenetetrahydrofolate. 5,10-Methylenetetrahydrofolate + Glycine + H2O <=> Tetrahydrofolate + L-Serine (R00945, EC 2.1.2.1). Catalysed by glycine hydroxymethyltransferase: BMF35_a1826.
Step 2: 5,10-Methylenetetrahydrofolate <=> 5,10-Methenyltetrahydrofolate. 5,10-Methylenetetrahydrofolate + NADP+ <=> 5,10-Methenyltetrahydrofolate + NADPH (R01220, EC 1.5.1.5). Catalysed by methylenetetrahydrofolate dehydrogenase (NADP+) / methenyltetrahydrofolate cyclohydrolase: BMF35_a1014.
Step 3: 5,10-Methenyltetrahydrofolate <=> 10-Formyltetrahydrofolate. 5,10-Methenyltetrahydrofolate + H2O <=> 10-Formyltetrahydrofolate + H+ (R01655, EC 3.5.4.9). Catalysed by methylenetetrahydrofolate dehydrogenase (NADP+) / methenyltetrahydrofolate cyclohydrolase: BMF35_a1014.
Step 4: 10-Formyltetrahydrofolate => Tetrahydrofolate. Reaction R00943. No gene is listed for this step.

Reaction sequence 19 (genes listed for only part of it)
Step 1: L-Valine <=> 3-Methyl-2-oxobutanoic acid. L-Valine + 2-Oxoglutarate <=> 3-Methyl-2-oxobutanoic acid + L-Glutamate (R01214, EC 2.6.1.42). Catalysed by branched-chain amino acid aminotransferase: BMF35_a1456.
Step 2: 3-Methyl-2-oxobutanoic acid => 2-Dehydropantoate. 5,10-Methylenetetrahydrofolate + 3-Methyl-2-oxobutanoic acid + H2O <=> Tetrahydrofolate + 2-Dehydropantoate (R01226, EC 2.1.2.11). Catalysed by 3-methyl-2-oxobutanoate hydroxymethyltransferase: BMF35_a1774.
Step 3: 2-Dehydropantoate => (R)-Pantoate. Reaction R02472. No gene is listed for this step.
Step 4: New starting compound: L-Aspartate => beta-Alanine. Reaction R00489. No gene is listed for this step.
Step 5: (R)-Pantoate + beta-Alanine => Pantothenate. ATP + (R)-Pantoate + beta-Alanine <=> AMP + Diphosphate + Pantothenate (R02473, EC 6.3.2.1). Catalysed by pantoate--beta-alanine ligase: BMF35_a0780.

Further reactions
Hydrogenobyrinate a,c diamide => Cob(II)yrinate a,c diamide. Hydrogenobyrinate a,c diamide + Cobalt ion + ATP + H2O <=> Cob(II)yrinate a,c diamide + Orthophosphate + ADP + H+ (R05227, EC 6.6.1.2). Catalysed by cobaltochelatase CobS: BMF35_a2387; cobaltochelatase CobT: BMF35_a2291.
Demethylmenaquinol => Menaquinol. Demethylmenaquinol + S-Adenosyl-L-methionine <=> Menaquinol + S-Adenosyl-L-homocysteine (R09736, EC 2.1.1.163). Catalysed by demethylmenaquinone methyltransferase / 2-methoxy-6-polyprenyl-1,4-benzoquinol methylase: BMF35_b0004.
Cob(II)yrinate a,c diamide => Adenosyl cobyrinate a,c diamide. 2 ATP + 2 Cob(II)yrinate a,c diamide + [Reduced NADPH---hemoprotein reductase] <=> 2 Triphosphate + 2 Adenosyl cobyrinate a,c diamide + [Oxidized NADPH---hemoprotein reductase] (R12184, EC 2.5.1.17). Catalysed by cob(I)alamin adenosyltransferase: BMF35_a0861.
Coproporphyrin III => Fe-coproporphyrin III. Fe-coproporphyrin III + 2 H+ <=> Coproporphyrin III + Fe2+ (R11329, EC 4.99.1.9). Catalysed by protoporphyrin/coproporphyrin ferrochelatase: BMF35_a0971.
D-Fructose 6-phosphate => D-Mannose 6-phosphate. D-Mannose 6-phosphate <=> D-Fructose 6-phosphate (R00772, EC 5.3.1.8). Catalysed by mannose-6-phosphate isomerase: BMF35_b0183.
Glycine => 5-Aminolevulinate. Succinyl-CoA + Glycine <=> 5-Aminolevulinate + CoA + CO2 (R00830, EC 2.3.1.37). Catalysed by 5-aminolevulinate synthase: BMF35_a2129.
6-(Hydroxymethyl)-7,8-dihydropterin => Dihydropteroate. 6-(Hydroxymethyl)-7,8-dihydropterin + 4-Aminobenzoate <=> Dihydropteroate + H2O (R03066, EC 2.5.1.15). Catalysed by dihydropteroate synthase: BMF35_a2341.
6-Hydroxymethyl-7,8-dihydropterin diphosphate => Dihydropteroate. 6-Hydroxymethyl-7,8-dihydropterin diphosphate + 4-Aminobenzoate <=> Diphosphate + Dihydropteroate (R03067, EC 2.5.1.15). Catalysed by dihydropteroate synthase: BMF35_a2341.
Dihydropteroate => Dihydrofolate. ATP + Dihydropteroate + L-Glutamate <=> ADP + Orthophosphate + Dihydrofolate (R02237, EC 6.3.2.12, 6.3.2.17). Catalysed by dihydrofolate synthase / folylpolyglutamate synthase: BMF35_a1612.
D-Glucose 1-phosphate => UDP-glucose. UTP + D-Glucose 1-phosphate <=> Diphosphate + UDP-glucose (R00289, EC 2.7.7.9). Catalysed by UTP--glucose-1-phosphate uridylyltransferase: BMF35_a0527.
UDP-glucose => UDP-glucuronate. UDP-glucose + H2O + 2 NAD+ <=> UDP-glucuronate + 2 NADH + 2 H+ (R00286, EC 1.1.1.22). Catalysed by UDPglucose 6-dehydrogenase: BMF35_a0150.
beta-D-Glucuronoside => D-Glucuronate. H2O + beta-D-Glucuronoside <=> D-Glucuronate + Alcohol (R01478, EC 3.2.1.31). Catalysed by beta-glucuronidase: BMF35_a0051, BMF35_a0060.
8-Amino-7-(carboxyamino)nonanoate => Dethiobiotin. 8-Amino-7-(carboxyamino)nonanoate + ATP <=> Dethiobiotin + ADP + Orthophosphate (R12934, EC 6.3.3.3). Catalysed by dethiobiotin synthetase: BMF35_b0076.
7,8-Dihydroneopterin 3'-triphosphate => 7,8-Dihydroneopterin. 7,8-Dihydroneopterin 3'-triphosphate + 3 H2O <=> 7,8-Dihydroneopterin + 3 Orthophosphate (R04620, EC 3.1.3.1). Catalysed by alkaline phosphatase D: BMF35_a0932.
Chorismate => 4-Amino-4-deoxychorismate. Chorismate + L-Glutamine <=> 4-Amino-4-deoxychorismate + L-Glutamate (R01716, EC 2.6.1.85). Catalysed by para-aminobenzoate synthetase / 4-amino-4-deoxychorismate lyase: BMF35_a0456.
4-Amino-4-deoxychorismate => 4-Aminobenzoate. 4-Amino-4-deoxychorismate <=> 4-Aminobenzoate + Pyruvate (R05553, EC 4.1.3.38). Catalysed by para-aminobenzoate synthetase / 4-amino-4-deoxychorismate lyase: BMF35_a0456.
Heme => Heme O. Heme + H2O + trans,trans-Farnesyl diphosphate <=> Heme O + Diphosphate (R07411, EC 2.5.1.141). Catalysed by heme o synthase: BMF35_a1370.
Heme O => Heme A. Heme O + H2O + 2 Acceptor <=> Heme A + 2 Reduced acceptor (R07412, EC 1.17.99.9). Catalysed by heme a synthase: BMF35_a0653.
GTP => 7,8-Dihydroneopterin 3'-triphosphate. GTP + H2O <=> 7,8-Dihydroneopterin 3'-triphosphate + Formate (R00424, EC 3.5.4.16). Catalysed by GTP cyclohydrolase IA: BMF35_a2097.
4-Methyl-5-(2-phosphooxyethyl)thiazole + 4-Amino-5-hydroxymethyl-2-methylpyrimidine diphosphate => Thiamin monophosphate. 4-Amino-5-hydroxymethyl-2-methylpyrimidine diphosphate + 4-Methyl-5-(2-phosphooxyethyl)thiazole <=> Diphosphate + Thiamin monophosphate (R03223, EC 2.5.1.3). Catalysed by thiamine-phosphate pyrophosphorylase: BMF35_a0437, BMF35_a1759.
NAD+ => NADP+. ATP + NAD+ <=> ADP + NADP+ (R00104, EC 2.7.1.23). Catalysed by NAD+ kinase: BMF35_a2080.
Tetrahydrofolate <=> THF-L-glutamate. ATP + Tetrahydrofolate + L-Glutamate <=> ADP + Orthophosphate + THF-L-glutamate (R00942, EC 6.3.2.17). Catalysed by dihydrofolate synthase / folylpolyglutamate synthase: BMF35_a1612.
UDP-glucuronate <=> UDP-D-galacturonate (R01385, EC 5.1.3.6). Catalysed by UDP-glucuronate 4-epimerase: BMF35_a1741.
4-Amino-5-hydroxymethyl-2-methylpyrimidine => 4-Amino-2-methyl-5-(phosphooxymethyl)pyrimidine. ATP + 4-Amino-5-hydroxymethyl-2-methylpyrimidine <=> ADP + 4-Amino-2-methyl-5-(phosphooxymethyl)pyrimidine (R03471, EC 2.7.1.49). Catalysed by hydroxymethylpyrimidine/phosphomethylpyrimidine kinase: BMF35_b0083.
Enzyme N6-(dihydrolipoyl)lysine <=> Enzyme N6-(lipoyl)lysine. Enzyme N6-(dihydrolipoyl)lysine + NAD+ <=> Enzyme N6-(lipoyl)lysine + NADH + H+ (R07618, EC 1.8.1.4). Catalysed by dihydrolipoyl dehydrogenase: BMF35_a1524, BMF35_a1943.
L-Methionine => S-Adenosyl-L-methionine. Orthophosphate + Diphosphate + S-Adenosyl-L-methionine <=> ATP + L-Methionine + H2O (R00177, EC 2.5.1.6). Catalysed by S-adenosylmethionine synthetase: BMF35_a0887.
Cob(I)alamin => Cobamide coenzyme. ATP + Cob(I)alamin <=> Triphosphate + Cobamide coenzyme (R01492, EC 2.5.1.17). Catalysed by cob(I)alamin adenosyltransferase: BMF35_a0861.
3-(4-Hydroxyphenyl)pyruvate => Homogentisate. 3-(4-Hydroxyphenyl)pyruvate + Oxygen <=> Homogentisate + CO2 (R02521, EC 1.13.11.27). Catalysed by 4-hydroxyphenylpyruvate dioxygenase: BMF35_a1965.
L-Cysteine => [Enzyme]-S-sulfanylcysteine. [Enzyme]-cysteine + L-Cysteine <=> [Enzyme]-S-sulfanylcysteine + L-Alanine (R07460, EC 2.8.1.7). Catalysed by cysteine desulfurase: BMF35_a2357, BMF35_a2358.
THF-polyglutamate <=> THF-polyglutamate. ATP + THF-polyglutamate(n) + L-Glutamate <=> ADP + Orthophosphate + THF-polyglutamate(n+1) (R04241, EC 6.3.2.17). Catalysed by dihydrofolate synthase / folylpolyglutamate synthase: BMF35_a1612.

Other genes on the map
BMF35_a0980: 2-amino-4-hydroxy-6-hydroxymethyldihydropteridine pyrophosphokinase [K00950; EC 2.7.6.3]

Name of this pathway: Biosynthesis of cofactors - Aurantiacibacter gangjinensis
KEGG pathway egn01240
Class: Pathway map

Modules complete in this genome
Adenine ribonucleotide biosynthesis, IMP => ADP,ATP (M00049)
Pyrimidine ribonucleotide biosynthesis, UMP => UDP/UTP,CDP/CTP (M00052)
NAD biosynthesis, aspartate => quinolinate => NAD (M00115)
Glutathione biosynthesis, glutamate => glutathione (M00118)
Coenzyme A biosynthesis, pantothenate => CoA (M00120)
Biotin biosynthesis, pimeloyl-ACP/CoA => biotin (M00123)
Lipoic acid biosynthesis, plants and bacteria, octanoyl-ACP => dihydrolipoyl-E2/H (M00881)
Molybdenum cofactor biosynthesis, GTP => molybdenum cofactor (M00880)
